One subsystem of SRR9205910.asm1 (Gibbons-Lab/2021_microbiome_course_data), a genome-scale metabolic model of an organism or community that the file does not name: 23 reactions and 26 genes.
The model file names no subsystems; reactions are grouped by the subsystem or pathway that their identifiers have in BiGG, VMH, KEGG or MetaCyc, so a group may be only a fragment of its pathway.

- ATP [cytosol] + Calcium [extracellular space] + H2O [cytosol] -> ADP [cytosol] + Calcium [cytosol] + H+ [cytosol] + Phosphate [cytosol]. Calcium transport via ABC system (EC 3.6.3.8), encoded by k141_1_181.
- 2 H+ [cytosol] + 0.5 O2 [cytosol] + Ubiquinol-8 [cytosol] -> H2O [cytosol] + 2 H+ [extracellular space] + Ubiquinone-8 [cytosol]. Cytochrome oxidase bd (ubiquinol-8: 2 protons), encoded by k141_1_112 or k141_38_70.
- 2 H+ [cytosol] + 0.5 O2 [cytosol] + Ubiquinol-8 [cytosol] -> H2O [cytosol] + 2 H+ [periplasm] + Ubiquinone-8 [cytosol]. Cytochrome oxidase bd (ubiquinol-8: 2 protons) (periplasm), encoded by k141_1_112 or (k141_1_112 and k141_1_113).
- Glycerol 3-phosphate + Ubiquinone-8 -> Dihydroxyacetone phosphate + Ubiquinol-8 in the cytosol. Glycerol-3-phosphate dehydrogenase (ubiquinone-8), encoded by k141_0_10.
- Hydrogen [cytosol] + 2 H+ [cytosol] + Ubiquinone-8 [cytosol] -> 2 H+ [periplasm] + Ubiquinol-8 [cytosol]. Hydrogenase (ubiquinone-8: 2 protons) (periplasm), encoded by k141_46_458.
- L-Lactate + Ubiquinone-8 -> Pyruvate + Ubiquinol-8 in the cytosol. L-Lactate dehydrogenase (ubiquinone) (EC 1.1.2.3), encoded by k141_11_24 and k141_11_25.
- 4 H+ [cytosol] + NADH [cytosol] + Ubiquinone-8 [cytosol] -> 3 H+ [periplasm] + NAD+ [cytosol] + Ubiquinol-8 [cytosol]. NADH dehydrogenase (ubiquinone-8 & 3 protons) (periplasm) (EC 1.6.5.3), encoded by (k141_46_457 and k141_46_458 and k141_46_460 and k141_46_463 and k141_46_464 and k141_46_466) or (k141_46_457 and k141_46_458 and k141_46_459 and k141_46_460 and k141_46_462 and k141_46_463 and k141_46_464) or (k141_46_457 and k141_46_458 and k141_46_459 and k141_46_460 and k141_46_462 and k141_46_463 and k141_46_464 and k141_46_466).
- H+ + NADH + Ubiquinone-8 -> NAD+ + Ubiquinol-8 in the cytosol. NADH dehydrogenase (ubiquinone-8 ), encoded by k141_46_466 or (k141_46_458 and k141_46_459 and k141_46_460 and k141_46_462 and k141_46_463 and k141_46_464 and k141_46_465).
- NAD+ + NADPH -> NADH + NADP+ in the cytosol. NAD transhydrogenase (EC 1.6.1.1, 1.6.1.2, 1.6.1.3), encoded by k141_44_4.
- 2 O2 + Ubiquinol-8 -> 2 H+ + 2 Superoxide anion + Ubiquinone-8 in the cytosol. Quinol monooxygenase (Ubiquinol-8), no gene assigned.
- FADH2 + Ubiquinone-8 -> FAD + Ubiquinol-8 in the cytosol. Succinate dehyrdogenase, encoded by k141_38_155.
- Ubiquinone-8 + Succinate -> Fumarate + Ubiquinol-8 in the cytosol. Succinate dehydrogenase (irreversible), encoded by k141_46_375 or (k141_1_73 and k141_46_375).
- 2 H+ [periplasm] + NADH [cytosol] + NADP+ [cytosol] -> 2 H+ [cytosol] + NAD+ [cytosol] + NADPH [cytosol]. NAD(P) transhydrogenase (periplasm) (EC 1.6.1.1), encoded by k141_44_4.
- H+ + NADPH + Oxidized thioredoxin -> NADP+ + Reduced thioredoxin in the cytosol. Thioredoxin reductase (NADPH) (EC 1.6.4.5, 1.8.1.9), encoded by k141_38_197 or k141_46_120 or k141_46_336 or k141_48_36 or (k141_46_336 and k141_48_36).
- 2 H+ [cytosol] + Menaquinol 8 [cytosol] + 0.5 O2 [cytosol] -> H2O [cytosol] + 2 H+ [periplasm] + Menaquinone 8 [cytosol]. Cytochrome oxidase bd (menaquinol-8: 2 protons) (periplasm), encoded by (k141_1_112 and k141_1_113) or (k141_0_94 and k141_1_112 and k141_1_113).
- Glycerol 3-phosphate + Menaquinone 8 -> Dihydroxyacetone phosphate + Menaquinol 8 in the cytosol. Glycerol-3-phosphate dehydrogenase (menaquinone-8), encoded by k141_0_10.
- L-Lactate + Menaquinone 8 -> Menaquinol 8 + Pyruvate in the cytosol. L-Lactate dehydrogenase (menaquinone) (EC 1.1.2.3), encoded by k141_11_24 and k141_11_25.
- H+ + Menaquinone 8 + NADH -> Menaquinol 8 + NAD+ in the cytosol. NADH dehydrogenase (menaquinone-8 & 0 protons), encoded by (k141_46_457 and k141_46_458 and k141_46_459 and k141_46_460 and k141_46_464) or (k141_46_458 and k141_46_459 and k141_46_460 and k141_46_462 and k141_46_463 and k141_46_464 and k141_46_465).
- 4 H+ [cytosol] + Menaquinone 8 [cytosol] + NADH [cytosol] -> 3 H+ [periplasm] + Menaquinol 8 [cytosol] + NAD+ [cytosol]. NADH dehydrogenase (menaquinone-8 & 3 protons) (periplasm) (EC 1.6.5.3), encoded by (k141_46_457 and k141_46_458 and k141_46_459 and k141_46_460 and k141_46_462 and k141_46_463 and k141_46_464) or (k141_46_457 and k141_46_458 and k141_46_459 and k141_46_460 and k141_46_462 and k141_46_463 and k141_46_464 and k141_46_466).
- H+ + Menaquinone 8 + NADPH -> Menaquinol 8 + NADP+ in the cytosol. NADPH Quinone Reductase (Menaquinone-8), encoded by k141_46_474.
- 2-Demethylmenaquinone 8 [cytosol] + 4 H+ [cytosol] + NADH [cytosol] -> 2-Demethylmenaquinol 8 [cytosol] + 3 H+ [periplasm] + NAD+ [cytosol]. NADH dehydrogenase (demethylmenaquinone-8 & 3 protons) (periplasm) (EC 1.6.5.3), encoded by (k141_46_457 and k141_46_458 and k141_46_459 and k141_46_460 and k141_46_462 and k141_46_463 and k141_46_464) or (k141_46_457 and k141_46_458 and k141_46_459 and k141_46_460 and k141_46_462 and k141_46_463 and k141_46_464 and k141_46_466).
- 2-Demethylmenaquinol 8 [cytosol] + Tetrathionate [periplasm] -> 2-Demethylmenaquinone 8 [cytosol] + 2 H+ [periplasm] + 2 Thiosulfate [periplasm]. Tetrathionate Dehydrogenase Demethylmenaquinol 8 periplasm, no gene assigned.
- 2-Demethylmenaquinone 8 + H+ + NADH -> 2-Demethylmenaquinol 8 + NAD+ in the cytosol. NADH dehydrogenase (demethylmenaquinone-8 & 0 protons), encoded by (k141_46_457 and k141_46_458 and k141_46_459 and k141_46_460 and k141_46_464) or (k141_46_458 and k141_46_459 and k141_46_460 and k141_46_462 and k141_46_463 and k141_46_464 and k141_46_465).

Genes: k141_1_181, k141_1_112, k141_38_70, k141_1_113, k141_0_94, k141_0_10, k141_46_458, k141_11_24, k141_11_25, k141_46_457, k141_46_459, k141_46_460, k141_46_464, k141_46_462, k141_46_463, k141_46_465, k141_46_466, k141_46_474, k141_44_4, k141_38_155, k141_46_375, k141_1_73, k141_38_197, k141_46_120, k141_46_336, k141_48_36

Subsystem: Oxidative Phosphorylation